Tryptophan metabolism in Borrelia turicatae 91E135
Subsystem of KBase model GCF_000012085.2, a genome-scale metabolic model of Borrelia turicatae 91E135. It holds 3 reactions.
The model file names no subsystems; reactions are grouped by the subsystem or pathway that their identifiers have in BiGG, VMH, KEGG or MetaCyc, so a group may be only a fragment of its pathway.

1. L-Kynurenine hydrolase, EC 3.7.1.3
   L-Alanine + H+ + Anthranilate => H2O + L-Kynurenine  (cytosol)

2. N-Formyl-L-kynurenine amidohydrolase, EC 3.5.1.9
   Formate + H+ + L-Kynurenine => H2O + N-Formylkynurenine  (cytosol)

3. L-tryptophan:oxygen 2,3-oxidoreductase (decyclizing), EC 1.13.11.11, 1.13.11.52
   N-Formylkynurenine => O2 + L-Tryptophan  (cytosol)